Cysteine Metabolism in an organism or community that the file does not name
Subsystem of SRR9206447.asm1 (Gibbons-Lab/2021_microbiome_course_data), a genome-scale metabolic model of an organism or community that the file does not name. It holds 17 reactions and 24 genes.
The model file names no subsystems; reactions are grouped by the subsystem or pathway that their identifiers have in BiGG, VMH, KEGG or MetaCyc, so a group may be only a fragment of its pathway.

- 3-Sulfino-L-alanine + 2-Oxoglutarate + H+ ⇌ 3-Sulfinopyruvate + L-Glutamate in the cytosol. 3-sulfino-alanine transaminase (irreversible) (EC 2.6.1.1), encoded by k141_28_33 or k141_30_11.
- Cys Gly + H2O → L-Cysteine + Glycine in the cytosol. Alanyl aminopeptidase (cys-gly) (EC 3.4.11.1, 3.4.11.2, 3.4.11.23, 3.4.13.-, 3.4.13.18), encoded by k141_11_41 or k141_123_14 or k141_72_12 or (k141_35_61 and k141_67_48).
- L-Cysteine + H2O → Hydrogen sulfide + Ammonium + Pyruvate in the cytosol. Cysteine Desulfhydrase (EC 4.4.1.1, 4.4.1.28, 4.4.1.8), encoded by k141_27_3 or k141_28_112 or k141_28_17.
- O-Acetyl-L-serine + Hydrogen sulfide → Acetate + L-Cysteine + H+ in the cytosol. Cysteine synthase (EC 2.5.1.47, 2.5.1.65), encoded by k141_18_11 or k141_27_3 or k141_7_7.
- L-Cysteine ⇌ L-Alanine + Sulfur in the cytosol. Cysteine desulfurase, encoded by k141_109_9.
- 2-Oxoglutarate + L-Cysteine → L-Glutamate + Mercaptopyruvate in the cytosol. Cysteine transaminase (EC 2.6.1.1, 2.6.1.3), encoded by k141_101_32 or k141_28_33 or k141_30_11.
- O-Acetyl-L-serine + Hydrogen sulfide → Acetate + L-Cysteine + H+ in the cytosol. Cysteine synthase (EC 2.5.1.47, 2.5.1.65), encoded by k141_7_7.
- 3-Sulfino-L-alanine + 2-Oxoglutarate + H+ → 3-Sulfinopyruvate + L-Glutamate in the cytosol. ASPA2, encoded by k141_30_11.
- ATP + GTP + H2O + Sulfate → Adenosine 5'-phosphosulfate + GDP + Phosphate + Diphosphate in the cytosol. Sulfate adenyltransferase (EC 2.7.7.4), encoded by k141_1_22 and k141_1_23.
- Adenosine 5'-phosphosulfate + ATP → ADP + H+ + 3'-Phosphoadenylyl sulfate in the cytosol. Adenylyl-sulfate kinase (EC 2.7.1.25), encoded by k141_1_22 or k141_1_24 or (k141_1_22 and k141_1_23).
- 3'-Phosphoadenylyl sulfate + Reduced thioredoxin → 2 H+ + Adenosine 3',5'-bisphosphate + Sulfite + Oxidized thioredoxin in the cytosol. Phosphoadenylyl-sulfate reductase (thioredoxin) (EC 1.8.4.8), encoded by k141_17_168 or k141_27_111 or k141_86_45.
- H2O + Adenosine 3',5'-bisphosphate → AMP + Phosphate in the cytosol. 3',5'-bisphosphate nucleotidase (EC 3.1.3.7, 3.1.3.97), encoded by k141_1_26.
- 5 H+ + 3 NADPH + Sulfite → 3 H2O + Hydrogen sulfide + 3 NADP+ in the cytosol. Sulfite reductase (NADPH2) (EC 1.8.1.2), encoded by k141_106_9.
- Acetyl-CoA + L-Serine ⇌ O-Acetyl-L-serine + CoA in the cytosol. Serine O-acetyltransferase (EC 2.3.1.30), encoded by k141_45_12.
- O-Acetyl-L-serine + Reduced thioredoxin + Thiosulfate → Acetate + L-Cysteine + H+ + Sulfite + Oxidized thioredoxin in the cytosol. Cysteine synthase  Thiosulfate (EC 2.5.1.47, 2.5.1.49, 4.2.99.8), encoded by k141_27_3 or k141_7_7.
- O-Acetyl-L-serine + Thiosulfate → Acetate + S-Sulfo-L-cysteine in the cytosol. O-acetyl-L-serine sulfhydrylase (EC 2.5.1.47), encoded by k141_63_29 or k141_7_7.
- 2 Reduced glutathione + S-Sulfo-L-cysteine → L-Cysteine + Oxidized glutathione + H+ + Sulfite in the cytosol. S-sulfo-L-cysteine sulfite lyase, no gene assigned.